Cationic antimicrobial peptide (CAMP) resistance - Mesorhizobium sp. ANAO-SY3R2
KEGG pathway mess01503
Organism: Mesorhizobium sp. ANAO-SY3R2 (Prokaryotes > Bacteria > Alphaproteobacteria > Mesorhizobium)
The steps and any description are KEGG's general ones. This genome's genes are matched to them by orthology.
Class: Human Diseases > Drug resistance: antimicrobial

Cationic antimicrobial peptides (CAMPs) play an important role in host defense against microbial infection and are key components of the innate immune response. These are found among all classes of life ranging from prokaryotes to humans. In addition to the natural peptides, thousands of synthetic variants have been produced. CAMPs weaken the integrity of the bacterial inner and outer membranes and subsequently kill bacterial cells. On the other hand, bacteria have developed a number of mechanisms against CAMPs. These resistance mechanisms include decreased affinity to CAMPs by substitution of anionic cell surface constituents with cationic molecules; biosynthesis and crosslinking of cell envelope components; external trapping mechanisms that bind or neutralize the CAMPs by direct secretion of proteins, or the release of CAMPs binding molecules from the host cell surface; membrane efflux pumps; and production of peptidases.

## Interactions and regulation (reference wiring, genes placed by orthology)
* ABSY17_03640 [acrA] group (ABSY17_03640 [acrA], ABSY17_04365 [acrA], ABSY17_07525 [acrA], ABSY17_12050 [acrA], ABSY17_18605 [acrA], ABSY17_23320 [acrA]) binds ABSY17_03635 [acrB] group (ABSY17_03635 [acrB], ABSY17_04370 [acrB], ABSY17_07520 [acrB], ABSY17_12045 [acrB], ABSY17_18600 [acrB], ABSY17_23325 [acrB]).
* The complex of ABSY17_03640 [acrA] group + ABSY17_03635 [acrB] group binds ABSY17_15340 [tolC].
* lpxA activates KDO2-lipid A.

## Genes
* ABSY17_14300: N-acetylmuramoyl-L-alanine amidase [K01448; EC 3.5.1.28]
* ABSY17_03765: L,D-transpeptidase [K19236]
* ABSY17_07170: L,D-transpeptidase [K19236]
* ABSY17_14485: L,D-transpeptidase [K19236]
* ABSY17_15500: L,D-transpeptidase [K19236]
* ABSY17_18325: L,D-transpeptidase [K19236]
* ABSY17_22970: L,D-transpeptidase [K19236]
* ABSY17_10820: DegQ family serine endoprotease [K04771; EC 3.4.21.107]
* ABSY17_18080: Do family serine endopeptidase [K04771; EC 3.4.21.107]
* ABSY17_03640: efflux RND transporter periplasmic adaptor subunit [K03585]
* ABSY17_04365: efflux RND transporter periplasmic adaptor subunit [K03585]
* ABSY17_07525: efflux RND transporter periplasmic adaptor subunit [K03585]
* ABSY17_12050: efflux RND transporter periplasmic adaptor subunit [K03585]
* ABSY17_18605: efflux RND transporter periplasmic adaptor subunit [K03585]
* ABSY17_23320: efflux RND transporter periplasmic adaptor subunit [K03585]
* ABSY17_03635: efflux RND transporter permease subunit [K18138]
* ABSY17_04370: efflux RND transporter permease subunit [K18138]
* ABSY17_07520: efflux RND transporter permease subunit [K18138]
* ABSY17_12045: efflux RND transporter permease subunit [K18138]
* ABSY17_18600: efflux RND transporter permease subunit [K18138]
* ABSY17_23325: multidrug efflux RND transporter permease subunit [K18138]
* ABSY17_15340: TolC family outer membrane protein [K12340]
* lpxA (ABSY17_12565): (GenBank) acyl-ACP--UDP-N-acetylglucosamine O-acyltransferase [K00677; EC 2.3.1.129]
